Cardiolipin Biosynthesis CL(18:2(9Z,12Z)/22:5(4Z,7Z,10Z,13Z,16Z)/14:0/16:0) (PW302237)

Organism: Mus musculus
Category: Metabolic
Propagated by homology from PW220189

Summary
Cardiolipin (CL) is an important component of the inner mitochondrial membrane where it constitutes about 20% of the total lipid composition. It is essential for the optimal function of numerous enzymes that are involved in mitochondrial energy metabolism (Wikipedia). Cardiolipin biosynthesis occurs mainly in the mitochondria, but there also exists an alternative synthesis route for CDP-diacylglycerol that takes place in the endoplasmic reticulum. This second route may supplement this pathway. All membrane-localized enzymes are coloured dark green in the image. First, dihydroxyacetone phosphate (or glycerone phosphate) from glycolysis is used by the cytosolic enzyme glycerol-3-phosphate dehydrogenase [NAD(+)] to synthesize sn-glycerol 3-phosphate. Second, the mitochondrial outer membrane enzyme glycerol-3-phosphate acyltransferase esterifies an acyl-group to the sn-1 position of sn-glycerol 3-phosphate to form 1-acyl-sn-glycerol 3-phosphate (lysophosphatidic acid or LPA). Third, the enzyme 1-acyl-sn-glycerol-3-phosphate acyltransferase converts LPA into phosphatidic acid (PA or 1,2-diacyl-sn-glycerol 3-phosphate) by esterifying an acyl-group to the sn-2 position of the glycerol backbone. PA is then transferred to the inner mitochondrial membrane to continue cardiolipin synthesis. Fourth, magnesium-dependent phosphatidate cytidylyltransferase catalyzes the conversion of PA into CDP-diacylglycerol. Fifth, CDP-diacylglycerol--glycerol-3-phosphate 3-phosphatidyltransferase synthesizes phosphatidylglycerophosphate (PGP). Sixth, phosphatidylglycerophosphatase and protein-tyrosine phosphatase dephosphorylates PGP to form phosphatidylglycerol (PG). Last, cardiolipin synthase catalyzes the synthesis of cardiolipin by transferring a phosphatidyl group from a second CDP-diacylglycerol to PG. It requires a divalent metal cation cofactor.

Reactions among these elements
1. Dihydroxyacetone phosphate + NADH => Glycerol 3-phosphate + NAD; catalyst: Glycerol-3-phosphate dehydrogenase [NAD(+)], cytoplasmic (Gpd1)
2. Linoleoyl-CoA + Glycerol 3-phosphate => Coenzyme A + LysoPA(18:2(9Z,12Z)/0:0); catalyst: Glycerol-3-phosphate acyltransferase (Gpam), glycerol-3-phosphate acyltransferase
3. LysoPA(18:2(9Z,12Z)/0:0) + Osbondoyl-CoA => PA(18:2(9Z,12Z)/22:5(4Z,7Z,10Z,13Z,16Z)) + Coenzyme A; catalyst: 1-Acyl-sn-glycerol-3-phosphate acyltransferase epsilon (Agpat5)
4. Cytidine triphosphate + PA(18:2(9Z,12Z)/22:5(4Z,7Z,10Z,13Z,16Z)) => Pyrophosphate + CDP-DG(18:2(9Z,12Z)/22:5(4Z,7Z,10Z,13Z,16Z)); catalyst: Phosphatidate cytidylyltransferase 2 (Cds2)
5. CDP-DG(18:2(9Z,12Z)/22:5(4Z,7Z,10Z,13Z,16Z)) + Glycerol 3-phosphate => PGP(18:2(9Z,12Z)/22:5(4Z,7Z,10Z,13Z,16Z)) + Cytidine monophosphate; catalyst: CDP-diacylglycerol--glycerol-3-phosphate 3-phosphatidyltransferase, mitochondrial (Pgs1)

Proteins
Glycerol-3-phosphate dehydrogenase [NAD(+)], cytoplasmic (Gpd1, P13707); Glycerol-3-phosphate dehydrogenase [NAD(+)], cytoplasmic (Gpd1, Q5DTS5); 1-Acyl-sn-glycerol-3-phosphate acyltransferase epsilon (Agpat5, Q9D1E8); 1-acyl-sn-glycerol-3-phosphate acyltransferase epsilon (Agpat5, Q8CGN6); Phosphatidate cytidylyltransferase 2 (Cds2, Q99L43); Phosphatidate cytidylyltransferase 2 (Cds2, Q6NSU1); CDP-diacylglycerol--glycerol-3-phosphate 3-phosphatidyltransferase, mitochondrial (Pgs1, Q8BHF7); CDP-diacylglycerol--glycerol-3-phosphate 3-phosphatidyltransferase, mitochondrial (Pgs1, Q8R4R7); Phosphatidylglycerophosphatase and protein-tyrosine phosphatase 1 (Ptpmt1, Q66GT5); Phosphatidylglycerophosphatase and protein-tyrosine phosphatase 1 (Ptpmt1, Q9D622); Glycerol-3-phosphate acyltransferase; Cardiolipin synthase

Genes in the diagram
Gpam, Crls1

Metabolites
CDP-DG(14:0/16:0); CDP-DG(18:2(9Z,12Z)/22:5(4Z,7Z,10Z,13Z,16Z)); Coenzyme A; Cytidine monophosphate; Cytidine triphosphate; Dihydroxyacetone phosphate; Glycerol 3-phosphate; Hydrogen Ion; Linoleoyl-CoA; LysoPA(18:2(9Z,12Z)/0:0); NAD; NADH; Osbondoyl-CoA; PA(18:2(9Z,12Z)/22:5(4Z,7Z,10Z,13Z,16Z)); PG(16:0/16:0); PGP(18:2(9Z,12Z)/22:5(4Z,7Z,10Z,13Z,16Z)); Phosphate; Pyrophosphate; Water